Pentose phosphate pathway in an organism or community that the file does not name
Subsystem of SRR9206319.asm1 (Gibbons-Lab/2021_microbiome_course_data), a genome-scale metabolic model of an organism or community that the file does not name. It holds 15 reactions and 19 genes.
The model file names no subsystems; reactions are grouped by the subsystem or pathway that their identifiers have in BiGG, VMH, KEGG or MetaCyc, so a group may be only a fragment of its pathway.

- D-Glucose 6-phosphate + Nicotinamide adenine dinucleotide phosphate ⇌ 6-phospho-D-glucono-1,5-lactone + H+ + Nicotinamide adenine dinucleotide phosphate - reduced in the cytosol. Glucose 6-phosphate dehydrogenase (EC 1.1.1.363, 1.1.1.49), encoded by k141_398_15.
- 6-phospho-D-glucono-1,5-lactone + H2O → 6-Phospho-D-gluconate + H+ in the cytosol. 6-phosphogluconolactonase (EC 3.1.1.31), encoded by k141_152_28 or k141_398_15 or k141_398_16 or k141_405_26.
- 6-Phospho-D-gluconate → 2-Dehydro-3-deoxy-D-gluconate 6-phosphate + H2O in the cytosol. 6-phosphogluconate dehydratase (EC 4.2.1.12), encoded by k141_367_20.
- 2-Dehydro-3-deoxy-D-gluconate 6-phosphate → Glyceraldehyde 3-phosphate + Pyruvate in the cytosol. 2-dehydro-3-deoxy-phosphogluconate aldolase (EC 4.1.2.14, 4.1.2.55), encoded by k141_221_56.
- Glyceraldehyde 3-phosphate + Sedoheptulose 7-phosphate ⇌ D-Erythrose 4-phosphate + D-Fructose 6-phosphate in the cytosol. Transaldolase (EC 2.2.1.2), encoded by k141_383_2.
- Sedoheptulose 1,7-bisphosphate ⇌ Dihydroxyacetone phosphate + D-Erythrose 4-phosphate in the cytosol. Sedoheptulose 1,7-bisphosphate D-glyceraldehyde-3-phosphate-lyase (EC 4.1.2.13), encoded by k141_351_17.
- D-Erythrose 4-phosphate + D-Xylulose 5-phosphate ⇌ D-Fructose 6-phosphate + Glyceraldehyde 3-phosphate in the cytosol. Transketolase (EC 2.2.1.1), encoded by k141_370_13 or k141_483_1 or k141_483_2 or (k141_483_1 and k141_483_2).
- Alpha-D-Ribose 5-phosphate + D-Xylulose 5-phosphate ⇌ Glyceraldehyde 3-phosphate + Sedoheptulose 7-phosphate in the cytosol. Transketolase (EC 2.2.1.1), encoded by k141_370_13 or k141_483_1 or k141_483_2 or (k141_483_1 and k141_483_2).
- ATP + Sedoheptulose 7-phosphate → ADP + H+ + Sedoheptulose 1,7-bisphosphate in the cytosol. Phosphofructokinase (s7p) (EC 2.7.1.11), encoded by k141_367_32 or k141_416_14.
- H2O + Sedoheptulose 1,7-bisphosphate → Phosphate + Sedoheptulose 7-phosphate in the cytosol. Sedoheptulose-bisphosphatase (EC 3.1.3.11, 3.1.3.37), encoded by k141_221_6.
- 6-Phospho-D-gluconate + Nicotinamide adenine dinucleotide phosphate → CO2 + Nicotinamide adenine dinucleotide phosphate - reduced + D-Ribulose 5-phosphate in the cytosol. Phosphogluconate dehydrogenase (EC 1.1.1.351, 1.1.1.44), encoded by k141_398_14.
- D-Ribulose 5-phosphate ⇌ D-Xylulose 5-phosphate in the cytosol. Ribulose 5-phosphate 3-epimerase (EC 5.1.3.1), encoded by k141_389_15.
- Alpha-D-Ribose 5-phosphate ⇌ D-Ribulose 5-phosphate in the cytosol. Ribose-5-phosphate isomerase (EC 5.3.1.6), encoded by k141_370_14 or k141_404_10.
- D-Glucose 6-phosphate ⇌ Beta D glucose 6 phosphate in the cytosol. Glucose 6 phosphate isomerase (EC 5.1.3.15, 5.3.1.9), encoded by k141_514_6.
- Beta D glucose 6 phosphate + Nicotinamide adenine dinucleotide phosphate → 6-phospho-D-glucono-1,5-lactone + H+ + Nicotinamide adenine dinucleotide phosphate - reduced in the cytosol. Beta-D-Glucose-6-phosphate NADP+ 1-oxoreductase (EC 1.1.1.363, 1.1.1.49), encoded by k141_398_15.